One subsystem of Path2Models BMID000000141401, a genome-scale metabolic model of Salmonella paratyphi A (strain ATCC 9150 / SARB42): 2 reactions and 2 genes.
The model assigns no subsystems; reactions are grouped by the KEGG pathway of their KEGG reaction, so a group may be only a fragment of its pathway. Arrows are two-way because the pipeline did not curate directions.

reaction | equation | compartment | EC | gene rule | PMID
retinol:NAD+ oxidoreductase | H(+) + NADH(2-) + retinal <-> all-trans-retinol + NAD(+) | intracellular | 1.1.1.1, 1.1.1.105 | SPA1301 or SPA3887 | -
retinol: NADP+ oxidoreductase | H(+) + retinal + NADPH <-> all-trans-retinol + NADP(+) | intracellular | 1.1.1.-, 1.1.1.105, 1.1.1.300 | SPA1301 or SPA3887 | -

Subsystem: Retinol metabolism